Vitamin B6 metabolism in an organism or community that the file does not name
Subsystem of Mergem of new_model translated to metanetx (mergem v1.1.0) (natJimenez/eukaryo_methods), a genome-scale metabolic model of an organism or community that the file does not name. It holds 13 reactions and 10 genes.
The model file names no subsystems; reactions are grouped by the subsystem or pathway that their identifiers have in BiGG, VMH, KEGG or MetaCyc, so a group may be only a fragment of its pathway.

- 4-(Phosphonooxy)-Threonine + H2O => 4-Hydroxy-L-Threonine + Phosphate in the cytosol. O-Phospho-4-Hydroxy-L-Threonine Phospho-Lyase (Adding Water), encoded by cft:CFF04554_1068 or hmr:Hipma_1051 or ccu:Ccur_13040.
- 4-(Phosphonooxy)-Threonine + 2-Oxoglutarate <=> 2-Oxo-3-Hydroxy-4-Phosphobutanoate + L-Glutamate in the cytosol. O-Phospho-4-Hydroxy-L-Threonine:2-Oxoglutarate Aminotransferase, encoded by lhk:LHK_01839.
- Pyridoxol + Atp <=> Pyridoxine Phosphate + Adp + H+ in the cytosol. 2.7.1.35 (Plastidal), encoded by azz:DEW08_16550 or noy:EXE57_15095 or fll:EI427_23275.
- O2 + Pyridoxine Phosphate => Pyridoxal Phosphate + H2O2 in the cytosol. 1.4.3.5 (Plastidal), encoded by muh:HYN43_012480.
- Pyridoxal + Atp <=> Pyridoxal Phosphate + Adp + H+ in the cytosol. Rxnbwi-11.D, encoded by azz:DEW08_16550 or noy:EXE57_15095 or fll:EI427_23275.
- Pm + Atp <=> Pyridoxamine Phosphate + Adp + H+ in the cytosol. 2.7.1.35 (Plastidal), encoded by azz:DEW08_16550 or noy:EXE57_15095 or fll:EI427_23275.
- H2O + O2 + Pyridoxamine Phosphate => Nh3 + Pyridoxal Phosphate + H2O2 in the cytosol. 1.4.3.5 (Plastidal), encoded by muh:HYN43_012480.
- O2 + Pyridoxol => H2O2 + Pyridoxal in the cytosol. Pyridoxine:Oxygen Oxidoreductase (Deaminating), encoded by muh:HYN43_012480.
- Pyridoxol + Nadp <=> Nadph + H+ + Pyridoxal in the cytosol. Pyridoxine:Nadp+ 4-Oxidoreductase, no gene assigned.
- Pm + H2O + O2 => Nh3 + H2O2 + Pyridoxal in the cytosol. Pyridoxamine:Oxygen Oxidoreductase (Deaminating), encoded by muh:HYN43_012480.
- Nad + 4-(Phosphonooxy)-Threonine <=> 2-Amino-3-Oxo-4-Phosphonooxybutyrate + Nadh + H+ in the cytosol. Nad-Dependent Threonine 4-Phosphate Dehydrogenase, encoded by rhj:HZY79_12550.
- H+ + 2-Amino-3-Oxo-4-Phosphonooxybutyrate => 3-Amino-2-Oxopropyl Phosphate + Co2 in the cytosol. R07406, encoded by rhj:HZY79_12550.
- 1-Deoxy-D-Xylulose5-Phosphate + 3-Amino-2-Oxopropyl Phosphate => 2 H2O + Phosphate + H+ + Pyridoxine Phosphate in the cytosol. Pyridoxine 5'-Phosphate Synthase, encoded by dsf:UWK_02766.

Genes: cft:CFF04554_1068, hmr:Hipma_1051, ccu:Ccur_13040, lhk:LHK_01839, azz:DEW08_16550, noy:EXE57_15095, fll:EI427_23275, muh:HYN43_012480, rhj:HZY79_12550, dsf:UWK_02766